One subsystem of Fischerella-sp-NIES-3754 (paromita98/RECONSTRUCTION-OF-GENOME-SCALE-METABOLIC-MODEL), a genome-scale metabolic model of an organism or community that the file does not name: 15 reactions and 2 genes.

1. ATP:2'-deoxy-5-hydroxymethylcytidine-5'-diphosphate phosphotransferase, EC 2.7.4.6
   ATP + 2'-Deoxy-5-hydroxymethylcytidine-5'-diphosphate ⇌ ADP + 2'-Deoxy-5-hydroxymethylcytidine-5'-triphosphate  (cytosol)
   Genes: NZ_AP017305_1_3959331_3959777

2. ATP:UDP phosphotransferase, EC 2.7.4.6
   ATP + UDP ⇌ ADP + UTP  (cytosol)
   Genes: NZ_AP017305_1_3959331_3959777

3. ATP:GDP phosphotransferase, EC 2.7.4.6
   ATP + GDP ⇌ ADP + GTP  (cytosol)
   Genes: NZ_AP017305_1_3959331_3959777

4. ATP:nucleoside-diphosphate phosphotransferase, EC 2.7.4.6
   ATP + NDP ⇌ ADP + NTP  (cytosol)
   Genes: NZ_AP017305_1_3959331_3959777

5. ATP:CDP phosphotransferase, EC 2.7.4.6
   ATP + CDP ⇌ ADP + CTP  (cytosol)
   Genes: NZ_AP017305_1_3959331_3959777

6. ATP:IDP phosphotransferase, EC 2.7.4.6
   ATP + IDP ⇌ ADP + ITP  (cytosol)
   Genes: NZ_AP017305_1_3959331_3959777

7. ATP:dAMP phosphotransferase, EC 2.7.4.3
   H+ + ATP + dAMP ⇌ ADP + dADP  (cytosol)

8. ATP:dADP phosphotransferase, EC 2.7.4.6
   ATP + dADP ⇌ ADP + dATP  (cytosol)
   Genes: NZ_AP017305_1_3959331_3959777

9. ATP:(d)GMP phosphotransferase, EC 2.7.4.8
   H+ + ATP + dGMP ⇌ ADP + dGDP  (cytosol)
   Genes: NZ_AP017305_1_1647020_1647562

10. ATP:dGDP phosphotransferase, EC 2.7.4.6
   ATP + dGDP ⇌ ADP + dGTP  (cytosol)
   Genes: NZ_AP017305_1_3959331_3959777

11. ATP:dTMP phosphotransferase, EC 2.7.4.12, 2.7.4.13, 2.7.4.9
   H+ + ATP + dTMP ⇌ ADP + dTDP  (cytosol)

12. ATP:dTDP phosphotransferase, EC 2.7.4.6
   ATP + dTDP ⇌ ADP + TTP  (cytosol)
   Genes: NZ_AP017305_1_3959331_3959777

13. ATP:dCDP phosphotransferase, EC 2.7.4.6
   ATP + dCDP ⇌ ADP + dCTP  (cytosol)
   Genes: NZ_AP017305_1_3959331_3959777

14. ATP:dUDP phosphotransferase, EC 2.7.4.6
   ATP + dUDP ⇌ ADP + dUTP  (cytosol)
   Genes: NZ_AP017305_1_3959331_3959777

15. ATP:dIDP phosphotransferase, EC 2.7.4.6
   ATP + dIDP ⇌ ADP + dITP  (cytosol)
   Genes: NZ_AP017305_1_3959331_3959777

Subsystem: purine deoxyribonucleosides salvage